One subsystem of AGORA2 Salmonella enterica subsp enterica serovar Enteritidis str 2010 1237, a genome-scale metabolic model of Salmonella enterica subsp enterica serovar Enteritidis str 2010 1237, version 2.01: 12 reactions and 8 genes.

1. Cytosine Deaminase, EC 3.5.4.1
   cytosine + H2O + H+ -> Ammonium + uracil  (cytosol)
   Genes: YOU_RS0116055
   Rhea 20608; KEGG R00974; MetaNetX MNXR96927

2. Pyrimidine-Nucleoside Phosphorylase (Uracil), EC 2.4.2.2, 2.4.2.3
   phosphate + Uridine <-> alpha-D-Ribose 1-phosphate + uracil  (cytosol)
   Genes: YOU_RS0120440
   Rhea 24391; KEGG R01876; MetaNetX MNXR103377

3. DUTP Diphosphatase, EC 3.6.1.-, 3.6.1.23, 3.6.1.9
   dUTP + H2O -> dUMP + H+ + Diphosphate  (cytosol)
   Genes: YOU_RS0119435
   Rhea 10251; KEGG R02100; MetaNetX MNXR97822

4. 5-Nucleotidase (dUMP), EC 3.1.3.5, 3.1.3.89
   dUMP + H2O -> Deoxyuridine + phosphate  (cytosol)
   Genes: (YOU_RS0116530 or YOU_RS0121890) or YOU_RS0107375
   Rhea 29358; KEGG R02102; MetaNetX MNXR102028

5. 5-Methylcytosine aminohydrolase, EC 3.5.4.1
   5-Methylcytosine + H2O + H+ -> Ammonium + Thymine  (cytosol)
   Genes: YOU_RS0116055
   MetaNetX MNXR83288

6. Thymidine Phosphorylase, EC 2.4.2.2, 2.4.2.4
   phosphate + Thymidine <-> 2-Deoxy-D-ribose 1-phosphate + Thymine  (cytosol)
   Genes: YOU_RS0104910
   KEGG R01570; MetaNetX MNXR104887

7. 5-Nucleotidase (UMP), EC 3.1.3.5
   H2O + UMP -> phosphate + Uridine  (cytosol)
   Genes: YOU_RS0116530 or YOU_RS0121890
   Rhea 29362; KEGG R00963; MetaNetX MNXR102032

8. 5-Nucleotidase (dCMP), EC 3.1.3.5, 3.1.3.89
   dCMP + H2O -> Deoxycytidine + phosphate  (cytosol)
   Genes: YOU_RS0116530 or YOU_RS0121890
   Rhea 29366; KEGG R01664; MetaNetX MNXR102033

9. Deoxycytidine Deaminase, EC 3.5.4.5
   Deoxycytidine + H2O + H+ -> Deoxyuridine + Ammonium  (cytosol)
   Genes: YOU_RS0114210
   Rhea 13436; KEGG R02485; MetaNetX MNXR97207

10. 5-Nucleotidase (CMP), EC 3.1.3.5, 3.1.3.91
   CMP + H2O -> Cytidine + phosphate  (cytosol)
   Genes: YOU_RS0121890 or YOU_RS0116530
   Rhea 29370; KEGG R00511; MetaNetX MNXR102034

11. Cytidine Deaminase, EC 3.5.4.5
   Cytidine + H2O + H+ -> Ammonium + Uridine  (cytosol)
   Genes: YOU_RS0114210
   Rhea 16072; KEGG R01878; MetaNetX MNXR97039

12. 5-Nucleotidase (dTMP), EC 3.1.3.35, 3.1.3.5, 3.1.3.89
   dTMP + H2O -> phosphate + Thymidine  (cytosol)
   Genes: YOU_RS0121890 or YOU_RS0116530
   Rhea 11083; KEGG R01569; MetaNetX MNXR102035

Subsystem: Pyrimidine catabolism